One subsystem of 774.13 (emmamglass/PATHGENN), a genome-scale metabolic model of Bartonella bacilliformis: 6 reactions and 3 genes.
The model file names no subsystems; reactions are grouped by the subsystem or pathway that their identifiers have in BiGG, VMH, KEGG or MetaCyc, so a group may be only a fragment of its pathway.
Gene identifiers with a prefix, such as hco:LOKO_02855, appear to be sequence matches in KEGG and can belong to other species.

1. Aminodeoxychorismate Synthase, EC 2.6.1.85
   L-Glutamine + Chorismate <-> ADC + L-Glutamate  (cytosol)
   Genes: hco:LOKO_02855

2. 7,8-dihydrofolate synthetase, EC 6.3.2.12, 6.3.2.17
   Dihydropteroate + ATP + L-Glutamate -> Dihydrofolate + ADP + Phosphate + H+  (cytosol)
   Genes: bbk:BARBAKC583_1352

3. Gtp 8,9-Hydrolase, EC 3.5.4.16
   H2O + GTP -> Formamidopyrimidine nucleoside triphosphate + H+  (cytosol)
   Genes: bbk:BARBAKC583_0644

4. Formamidopyrimidine Nucleoside Triphosphate Amidohydrolase, EC 3.5.4.16
   H2O + Formamidopyrimidine nucleoside triphosphate <-> 2,5-Diaminopyrimidine nucleoside triphosphate + Formate + H+  (cytosol)
   Genes: bbk:BARBAKC583_0644

5. 2,5-Diaminopyrimidine Nucleoside Triphosphate Mutase, EC 3.5.4.16
   2,5-Diaminopyrimidine nucleoside triphosphate <-> 2,5-Diamino-6-(5'-triphosphoryl-3',4'-trihydroxy-2'-oxopentyl)- amino-4-oxopyrimidine  (cytosol)
   Genes: bbk:BARBAKC583_0644

6. 2-Amino-4-Hydroxy-6-(Erythro-1,2,3-Trihydroxypropyl) Dihydropteridine Triphosphate Hydrolase, EC 3.5.4.16
   2,5-Diamino-6-(5'-triphosphoryl-3',4'-trihydroxy-2'-oxopentyl)- amino-4-oxopyrimidine -> 7,8-Dihydroneopterin 3'-triphosphate + H2O  (cytosol)
   Genes: bbk:BARBAKC583_0644

Subsystem: Folate biosynthesis